UDP-N-acetylmuramoyl-pentapeptide biosynthesis II (lysine-containing) in an organism or community that the file does not name
Subsystem of BY (cumbof/muODE), a genome-scale metabolic model of an organism or community that the file does not name. It holds 11 reactions and 7 genes.

1. Phosphoenolpyruvate:UDP-N-acetyl-D-glucosamine 1-carboxyvinyl-transferase, EC 2.5.1.7
   Phosphoenolpyruvate + UDP-N-acetylglucosamine -> Phosphate + UDP-N-acetylglucosamine enolpyruvate  (cytosol)
   Genes: CM170637_1_4840
   KEGG R00660; MetaNetX MNXR105032

2. UDP-N-acetylmuramate:NADP+ oxidoreductase, EC 1.3.1.98
   H+ + NADH + UDP-N-acetylglucosamine enolpyruvate -> NAD + UDP-MurNAc  (cytosol)
   Genes: CM170637_1_3334
   MetaNetX MNXR108012

3. UDP-N-acetylmuramate:L-alanine ligase (ADP-forming), EC 6.3.2.8
   ATP + L-Alanine + UDP-MurNAc -> Phosphate + H+ + ADP + UDP-N-acetylmuramoyl-L-alanine  (cytosol)
   Genes: CM170637_1_709
   MetaNetX MNXR105039

4. UDP-N-acetylmuramoyl-L-alanine:D-glutamate ligase(ADP-forming), EC 6.3.2.9
   ATP + D-Glutamate + UDP-N-acetylmuramoyl-L-alanine -> Phosphate + H+ + ADP + UDP-N-acetylmuramoyl-L-alanyl-D-glutamate  (cytosol)
   Genes: CM170637_1_706
   KEGG R02783; MetaNetX MNXR105038

5. UDP-N-acetylmuramoyl-L-alanyl-D-glutamate:L-lysine gamma-ligase (ADP-forming), EC 6.3.2.7
   ATP + L-Lysine + UDP-N-acetylmuramoyl-L-alanyl-D-glutamate -> Phosphate + H+ + ADP + UDP-N-acetylmuramoyl-L-alanyl-D-glutamyl-L-lysine  (cytosol)
   Genes: CM170637_1_704

6. UDP-N-acetylmuramoyl-L-alanyl-D-glutamyl-L-lysine:alanyl-D-alanine ligase (ADP-forming), EC 6.3.2.10
   ATP + Ala-Ala + UDP-N-acetylmuramoyl-L-alanyl-D-glutamyl-L-lysine -> Phosphate + H+ + ADP + UDP-N-acetylmuramoyl-L-alanyl-D-glutamyl-L-lysyl-D-alanyl-D-alanine  (cytosol)
   Genes: CM170637_1_541

7. UDP-N-acetylmuramoyl-L-alanyl-D-glutamate:L-lysine ligase, EC 6.3.2.7
   ATP + L-Lysine + UDP-N-acetylmuramoyl-L-alanyl-D-glutamate -> Phosphate + H+ + ADP + UDP-N-acetylmuramoyl-L-alanyl-gamma-D-glutamyl-L-lysine  (cytosol)
   Genes: CM170637_1_704
   KEGG R02786; MetaNetX MNXR105015

8. UDP-N-acetylmuramoyl-L-alanyl-D-glutamyl-L-lysine:alanyl-D-alanine, EC 6.3.2.10
   ATP + Ala-Ala + UDP-N-acetylmuramoyl-L-alanyl-gamma-D-glutamyl-L-lysine -> Phosphate + H+ + ADP + UDPMurAc(oyl-L-Ala-D-gamma-Glu-L-Lys-D-Ala-D-Ala)  (cytosol)
   Genes: CM170637_1_541
   KEGG R04573; MetaNetX MNXR108972

9. UDP-N-acetylmuramate:NADP+ oxidoreductase, EC 1.3.1.98
   H+ + NADPH + UDP-N-acetylglucosamine enolpyruvate -> NADP + UDP-MurNAc  (cytosol)
   Genes: CM170637_1_3334
   MetaNetX MNXR105041

10. D-AlanineD-Alanine ligase (ADP-forming), EC 6.3.2.4
   ATP + 2 D-Alanine -> Phosphate + H+ + ADP + Ala-Ala  (cytosol)
   Genes: CM170637_1_508
   KEGG R01150; MetaNetX MNXR95678

11. UDP-N-acetylmuramoyl-L-alanyl-D-glutamyl-meso-2,6-diaminoheptanedioate:D-alanyl-D-alanine ligase(ADP-forming), EC 6.3.2.10
   ATP + Ala-Ala + UDP-N-acetylmuramoyl-L-alanyl-D-gamma-glutamyl-meso-2-6-diaminopimelate -> Phosphate + H+ + ADP + UDP-N-acetylmuramoyl-L-alanyl-D-glutamyl-6-carboxy-L-lysyl-D-alanyl- D-alanine  (cytosol)
   Genes: CM170637_1_541
   KEGG R04617; MetaNetX MNXR109004

Genes: CM170637_1_4840, CM170637_1_508, CM170637_1_706, CM170637_1_704, CM170637_1_3334, CM170637_1_709, CM170637_1_541